poly(3-O-beta-D-glucopyranosyl-N-acetylgalactosamine 1-phosphate) wall teichoic acid biosynthesis in an organism or community that the file does not name
Subsystem of MAG1 (Sahak212/metabolic_models), a genome-scale metabolic model of an organism or community that the file does not name. It holds 4 reactions and 23 genes.

1. ATP phosphohydrolase (protein-secreting) (rxn00062_c0), EC 7.6.2.2, 3.6.3.44
   H2O + ATP → H+ + ADP + Phosphate  (cytosol)
   Genes: (gnl_Prokka_MAG1_2_651188_649491 and (gnl_Prokka_MAG1_2_649444_648623 or gnl_Prokka_MAG1_2_648529_648083)) or gnl_Prokka_MAG1_2_2340914_2339175 or gnl_Prokka_MAG1_2_1396673_1398268 or gnl_Prokka_MAG1_2_252929_254644 or gnl_Prokka_MAG1_2_593463_594233 or gnl_Prokka_MAG1_2_75781_76536 or gnl_Prokka_MAG1_2_1633705_1632641 or gnl_Prokka_MAG1_2_1855106_1856044 or gnl_Prokka_MAG1_2_1643578_1642508 or gnl_Prokka_MAG1_2_671776_672822 or gnl_Prokka_MAG1_2_1854165_1855076 or gnl_Prokka_MAG1_2_2092457_2091567 or gnl_Prokka_MAG1_2_2383284_2384222 or gnl_Prokka_MAG1_2_2384218_2384988 or gnl_Prokka_MAG1_2_1266027_1266935 or gnl_Prokka_MAG1_2_343070_344260 or gnl_Prokka_MAG1_2_1593229_1592537

2. UDP-N-acetyl-D-glucosamine 2-epimerase (rxn00292_c0), EC 5.1.3.14
   H2O + UDP-N-acetylglucosamine → UDP + N-Acetyl-D-mannosamine  (cytosol)
   Genes: gnl_Prokka_MAG1_2_1430757_1429705 or gnl_Prokka_MAG1_2_1106401_1105343 or gnl_Prokka_MAG1_2_1797012_1798058 or gnl_Prokka_MAG1_2_2156732_2157769

3. UDP-N-acetyl-D-glucosamine 2-epimerase (rxn00297_c0), EC 5.1.3.14
   UDP-N-acetylglucosamine ⇌ UDP-N-acetyl-D-mannosamine  (cytosol)
   Genes: gnl_Prokka_MAG1_2_1430757_1429705 or gnl_Prokka_MAG1_2_1106401_1105343 or gnl_Prokka_MAG1_2_1797012_1798058 or gnl_Prokka_MAG1_2_2156732_2157769

4. N-acetyl-D-mannosamine N-acetylmannosaminohydrolase (rxn01953_c0), EC 5.1.3.14
   H2O + UDP-N-acetyl-D-mannosamine → UDP + N-Acetyl-D-mannosamine  (cytosol)
   Genes: gnl_Prokka_MAG1_2_1430757_1429705 or gnl_Prokka_MAG1_2_1106401_1105343 or gnl_Prokka_MAG1_2_1797012_1798058 or gnl_Prokka_MAG1_2_2156732_2157769

Genes: gnl_Prokka_MAG1_2_651188_649491, gnl_Prokka_MAG1_2_649444_648623, gnl_Prokka_MAG1_2_648529_648083, gnl_Prokka_MAG1_2_2340914_2339175, gnl_Prokka_MAG1_2_1396673_1398268, gnl_Prokka_MAG1_2_252929_254644, gnl_Prokka_MAG1_2_593463_594233, gnl_Prokka_MAG1_2_75781_76536, gnl_Prokka_MAG1_2_1633705_1632641, gnl_Prokka_MAG1_2_1855106_1856044, gnl_Prokka_MAG1_2_1643578_1642508, gnl_Prokka_MAG1_2_671776_672822, gnl_Prokka_MAG1_2_1854165_1855076, gnl_Prokka_MAG1_2_2092457_2091567, gnl_Prokka_MAG1_2_2383284_2384222, gnl_Prokka_MAG1_2_2384218_2384988, gnl_Prokka_MAG1_2_1266027_1266935, gnl_Prokka_MAG1_2_343070_344260, gnl_Prokka_MAG1_2_1593229_1592537, gnl_Prokka_MAG1_2_1430757_1429705, gnl_Prokka_MAG1_2_1106401_1105343, gnl_Prokka_MAG1_2_1797012_1798058, gnl_Prokka_MAG1_2_2156732_2157769